Peptidoglycan biosynthesis in Stomatobaculum longum
Subsystem of 796942.0 (lanl/friendlyNets), a genome-scale metabolic model of Stomatobaculum longum. It holds 6 reactions and 4 genes.
The model file names no subsystems; reactions are grouped by the subsystem or pathway that their identifiers have in BiGG, VMH, KEGG or MetaCyc, so a group may be only a fragment of its pathway.

reaction | equation | compartment | EC | gene rule | PMID
rxn03141_c0: UDP-N-acetylmuramoyl-L-alanyl-D-glutamyl-L-lysine:alanyl-D-alanine | Ala-Ala + UDP-N-acetylmuramoyl-L-alanyl-gamma-D-glutamyl-L-lysine + ATP -> ADP + Phosphate + H+ + UDPMurAc(oyl-L-Ala-D-gamma-Glu-L-Lys-D-Ala-D-Ala) | cytosol | 6.3.2.10 | EHO17961.1 | -
rxn03903_c0: UDPMurAc(oyl-L-Ala-D-gamma-Glu-L-Lys-D-Ala-D-Ala):undecaprenyl-phosphate phospho-N-acetylmuramoyl-pentapeptide-transferase | Undecaprenylphosphate + UDPMurAc(oyl-L-Ala-D-gamma-Glu-L-Lys-D-Ala-D-Ala) <-> MurAc(oyl-L-Ala-D-gamma-Glu-L-Lys-D-Ala-D-Ala)-diphospho- undecaprenol + UMP | cytosol | 2.7.8.13 | EHO17069.1 | -
rxn03904_c0: UDP-N-acetylmuramoyl-L-alanyl-gamma-D-glutamyl-meso-2,6-diaminopimeloyl-D-alanyl-D-alanine:undecaprenyl-phosphate phospho-N-acetylmuramoyl-pentapeptide-transferase | UDP-N-acetylmuramoyl-L-alanyl-D-glutamyl-6-carboxy-L-lysyl-D-alanyl- D-alanine + Undecaprenylphosphate <-> UMP + Undecaprenyl-diphospho-N-acetylmuramoyl-L-alanyl-D-glutamyl-meso-2-6-diaminopimeloyl-D-alanyl-D-alanine | cytosol | 2.7.8.13 | EHO17069.1 | -
rxn03408_c0: UDP-N-acetyl-D-glucosamine:undecaprenyl-diphospho-N-acetylmuramoyl-L-alanyl-gamma-D-glutamyl-meso-2,6-diaminopimeloyl-D-alanyl-D-alanine 4-beta-N-acetylglucosaminlytransferase | UDP-N-acetylglucosamine + Undecaprenyl-diphospho-N-acetylmuramoyl-L-alanyl-D-glutamyl-meso-2-6-diaminopimeloyl-D-alanyl-D-alanine <-> UDP + Undecaprenyl-diphospho-N-acetylmuramoyl--N-acetylglucosamine-L-ala-D-glu-meso-2-6-diaminopimeloyl-D-ala-D-ala | cytosol | 2.4.1.227 | EHO15714.1 | -
rxn03933_c0: UDP-N-acetyl-D-glucosamine:N-acetyl-alpha-D-muramyl(oyl-L-Ala-gamma-D-Glu-L-Lys-D-Ala-D-Ala)-diphosphoundecaprenol 4-beta-N-acetylglucosaminlytransferase | UDP-N-acetylglucosamine + MurAc(oyl-L-Ala-D-gamma-Glu-L-Lys-D-Ala-D-Ala)-diphospho- undecaprenol <-> Undecaprenyl-diphospho-N-acetylmuramoyl-(N-acetylglucosamine)-L-alanyl-gamma-D-glutamyl-L-lysyl-D-alanyl-D-alanine + UDP | cytosol | 2.4.1.227 | EHO15714.1 | -
rxn03901_c0: Undecaprenyl-diphosphate phosphohydrolase | H2O + Bactoprenyl diphosphate -> Phosphate + 2 H+ + Undecaprenylphosphate | cytosol | 3.6.1.27 | EHO16066.1 | -

Genes: EHO15714.1, EHO17069.1, EHO17961.1, EHO16066.1